Path2Models BMID000000141281: C5-Branched dibasic acid metabolism
Organism: Lactococcus garvieae (strain ATCC 49156 / DSM 6783 / NCIMB 13208 / YT-3)
2 reactions and 6 genes.
The model assigns no subsystems; reactions are grouped by the KEGG pathway of their KEGG reaction, so a group may be only a fragment of its pathway. Arrows are two-way because the pipeline did not curate directions.

1. pyruvate:pyruvate acetaldehydetransferase (decarboxylating) (MNXR392_i), EC 2.2.1.6, 4.1.3.18
   H(+) + 2 pyruvate <=> CO(2) + 2-acetyllactate  (intracellular)
   Genes: LCGT_1004 or MetaCyc_GH14_1022_MONOMER

2. 2-Acetolactate carboxy-lyase (MNXR391_i), EC 4.1.1.5
   H(+) + 2-acetyllactate <=> CO(2) + (R)-acetoin  (intracellular)
   Genes: LCGT_0820 or LCGT_0972 or MetaCyc_GH14_837_MONOMER or MetaCyc_GH14_990_MONOMER